One subsystem of ec042 (PaulineGHG/aucomana), a genome-scale metabolic model of an organism or community that the file does not name: 3 reactions and 7 genes.

1. carbamate kinase
   carbamate + ATP <=> carbamoyl phosphate + ADP  (cytosol)
   Genes: (EC042_0358) or (EC042_3085) or (EC042_0034) or (EC042_0564) or (EC042_0035)

2. putative aspartate/ornithine carbamoyltransferase
   L-ornithine + carbamoyl phosphate <=> H+ + L-citrulline + phosphate  (cytosol)
   Genes: (EC042_4729) or (EC042_3081)

3. cyanase
   carbamate + 2 H+ => CO2 + ammonium  (cytosol)

Genes: EC042_4729, EC042_3081, EC042_0358, EC042_3085, EC042_0034, EC042_0564, EC042_0035

Subsystem: L-citrulline degradation